ubiquinol-8 biosynthesis (eukaryotic) in Parabacteroides sp. D25
Subsystem of 658661.0 (lanl/friendlyNets), a genome-scale metabolic model of Parabacteroides sp. D25. It holds 3 reactions.
The model file names no subsystems; reactions are grouped by the subsystem or pathway that their identifiers have in BiGG, VMH, KEGG or MetaCyc, so a group may be only a fragment of its pathway.

1. RXN-9277 (rxn25474_c0), EC 1.14.13.-
   NADPH + O2 + H+ + 3-Octaprenyl-4-hydroxybenzoate -> 3,4-dihydroxy-5-all-trans-octaprenylbenzoate + H2O + NADP  (cytosol)

2. 3-octaprenyl-4,5-dihydroxybenzoate methyltransferase (rxn22114_c0), EC 2.1.1.114
   S-Adenosyl-L-methionine + 3,4-dihydroxy-5-all-trans-octaprenylbenzoate -> S-Adenosyl-homocysteine + H+ + 3-(3,7,11,15,19,23-octamethyltetracosa-2,6,10,14,18,22-hexaenyl) -4-hydroxy-5-methoxy-benzoic acid  (cytosol)

3. RXN-9283 (rxn25479_c0), EC 4.1.1.-
   3-(3,7,11,15,19,23-octamethyltetracosa-2,6,10,14,18,22-hexaenyl) -4-hydroxy-5-methoxy-benzoic acid + H+ -> CO2 + 2-Octaprenyl-6-methoxyphenol  (cytosol)